One subsystem of KBase model GCF_000815185.1, a genome-scale metabolic model of Xanthomonas sacchari: 3 reactions and 1 gene.
The model file names no subsystems; reactions are grouped by the subsystem or pathway that their identifiers have in BiGG, VMH, KEGG or MetaCyc, so a group may be only a fragment of its pathway.

1. salicylate,NADH:oxygen oxidoreductase (1-hydroxylating,decarboxylating), EC 1.14.13.1
   NADH + O2 + 2 H+ + 3-Methylsalicylate → H2O + NAD + CO2 + 3-Methylcatechol  (cytosol)
   Genes: SB85_RS10040
   KEGG R06915

2. salicylate,NADH:oxygen oxidoreductase (1-hydroxylating,decarboxylating), EC 1.14.13.1
   NADH + O2 + 2 H+ + m-Cresotic acid → H2O + NAD + CO2 + 4-Methylcatechol  (cytosol)
   Genes: SB85_RS10040
   KEGG R06939

3. salicylate,NADH:oxygen oxidoreductase (1-hydroxylating,decarboxylating), EC 1.14.13.1
   NADH + O2 + 2 H+ + 4-Hydroxymethylsalicylate → H2O + NAD + CO2 + 4-Hydroxymethylcatechol  (cytosol)
   Genes: SB85_RS10040
   KEGG R06936

Subsystem: Naphthalene degradation